One subsystem of new_model_v2 (LewisLabUCSD/celegans_reconciliation), a genome-scale metabolic model of an organism or community that the file does not name: 25 reactions and 5 genes.

reaction | equation | compartment | EC | gene rule | PMID
RXN909_289_c | H2O + MGn => N-Acetyl-D-glucosamine + MM | cytosol | 3.2.1.52 | C14C11.3 | -
RXN909_298_c | GDP-L-fucose + MM => H+ + GDP + MMF3b | cytosol | - | T05A7.5 | -
RXN909_299_c | GDP-L-fucose + MM => H+ + GDP + MMF3 | cytosol | - | K08F8.3 | -
RXN909_289_m | H2O + MGn => MM + N-Acetyl-D-glucosamine | mitochondrion | 3.2.1.52 | C14C11.3 | -
RXN909_304_m | H2O + MGnF6Gal => MMF6Gal + N-Acetyl-D-glucosamine | mitochondrion | 3.2.1.52 | C14C11.3 | -
RXN909_307_m | H2O + MGnF3F6GalB => MMF3F6GalB + N-Acetyl-D-glucosamine | mitochondrion | 3.2.1.52 | C14C11.3 | -
RXN909_303_m | H2O + MGnF3F6b => N-Acetyl-D-glucosamine + MMF3F6b | mitochondrion | 3.2.1.52 | C14C11.3 | -
RXN909_290_c | GDP-L-fucose + MGn => H+ + GDP + MGnF6 | cytosol | 2.4.1.68 | C10F3.6 | -
RXN909_296_c | UDPgalactose + MGnF6 => H+ + UDP + MGnF6Gal | cytosol | - | M03F8.4 | -
RXN909_304_c | H2O + MGnF6Gal => N-Acetyl-D-glucosamine + MMF6Gal | cytosol | 3.2.1.52 | C14C11.3 | -
RXN909_306_c | GDP-L-fucose + MMF6Gal => H+ + GDP + MMF3F6GalB | cytosol | - | T05A7.5 | -
RXN909_311_c | GDP-L-fucose + MMF3F6GalB => H+ + GDP + MMF3F3F6Gal | cytosol | - | K08F8.3 | -
RXN909_308_c | GDP-L-fucose + MMF6Gal => H+ + GDP + MMF3F6Gal | cytosol | - | K08F8.3 | -
RXN909_312_c | GDP-L-fucose + MMF3F6Gal => H+ + GDP + MMF3F3F6Gal | cytosol | - | T05A7.5 | -
RXN909_305_c | GDP-L-fucose + MGnF6Gal => H+ + GDP + MGnF3F6GalB | cytosol | - | T05A7.5 | -
RXN909_307_c | H2O + MGnF3F6GalB => N-Acetyl-D-glucosamine + MMF3F6GalB | cytosol | 3.2.1.52 | C14C11.3 | -
RXN909_297_c | GDP-L-fucose + MGnF6 => H+ + GDP + MGnF3F6b | cytosol | - | T05A7.5 | -
RXN909_303_c | H2O + MGnF3F6b => N-Acetyl-D-glucosamine + MMF3F6b | cytosol | 3.2.1.52 | C14C11.3 | -
RXN909_302_c | GDP-L-fucose + MMF3F6b => H+ + GDP + MMF3F3F6 | cytosol | - | K08F8.3 | -
RXN909_294_c | H2O + MGnF6 => N-Acetyl-D-glucosamine + MMF6 | cytosol | 3.2.1.52 | C14C11.3 | -
RXN909_295_c | GDP-L-fucose + MMF6 => H+ + GDP + MMf3F6 | cytosol | - | K08F8.3 | -
RXN909_300_c | GDP-L-fucose + MMf3F6 => H+ + GDP + MMF3F3F6 | cytosol | - | T05A7.5 | -
RXN909_301_c | GDP-L-fucose + MMF6 => H+ + GDP + MMF3F6b | cytosol | - | T05A7.5 | -
RXN909_290_m | MGn + GDP-L-fucose => H+ + GDP + MGnF6 | mitochondrion | 2.4.1.68 | C10F3.6 | -
RXN909_294_m | H2O + MGnF6 => N-Acetyl-D-glucosamine + MMF6 | mitochondrion | 3.2.1.52 | C14C11.3 | -

Subsystem: Core modifications of N-Glycans